Phenylalanine metabolism in Helicobacter pylori HP250BFii
Subsystem of AGORA2 Helicobacter pylori HP250BFii, a genome-scale metabolic model of Helicobacter pylori HP250BFii, version 2.01. It holds 10 reactions and 9 genes.
Reactions are grouped by the subsystem they have in other AGORA2 strains.

1. 3-deoxy-D-arabino-heptulosonate 7-phosphate synthetase, EC 4.1.2.15
   D-Erythrose 4-phosphate + H2O + Phosphoenolpyruvate → 2-Dehydro-3-deoxy-D-arabino-heptonate 7-phosphate + phosphate  (cytoplasm)
   Genes: HMPREF1444_RS07525 and unknown genes

2. 3-dehydroquinate synthase, EC 4.2.3.4
   2-Dehydro-3-deoxy-D-arabino-heptonate 7-phosphate → 3-Dehydroquinate + phosphate  (cytoplasm)
   Genes: HMPREF1444_RS03475

3. 3-dehydroquinate dehydratase, irreversible, EC 4.2.1.10
   3-Dehydroquinate → 3-Dehydroshikimate + H2O  (cytoplasm)
   Genes: HMPREF1444_RS02890

4. shikimate dehydrogenase, EC 1.1.1.25
   3-Dehydroshikimate + H+ + NADPH ⇌ NADP+ + Shikimate  (cytoplasm)
   Genes: HMPREF1444_RS09280

5. shikimate kinase, EC 2.7.1.71
   ATP + Shikimate → ADP + H+ + Shikimate 5-phosphate  (cytoplasm)
   Genes: 1159072.3.452_1.peg

6. 3-phosphoshikimate 1-carboxyvinyltransferase, EC 2.5.1.19
   Phosphoenolpyruvate + Shikimate 5-phosphate ⇌ 5-O-(1-Carboxyvinyl)-3-phosphoshikimate + phosphate  (cytoplasm)
   Genes: 1159072.3.1304_6.peg

7. chorismate synthase, EC 4.2.3.5
   5-O-(1-Carboxyvinyl)-3-phosphoshikimate → chorismate + phosphate  (cytoplasm)
   Genes: 1159072.3.1338_9.peg

8. chorismate mutase, EC 5.4.99.5
   chorismate → Prephenate  (cytoplasm)
   Genes: 1159072.3.1012_10.peg

9. L-arogenate:2-oxoglutarate aminotransferase, EC 2.6.1.57
   L-Arogenate + Oxaloacetate ⇌ L-aspartate + Prephenate  (cytoplasm)
   Genes: 1159072.3.1345_21.peg

10. Phenylalanine Transaminase, EC 2.6.1.1, 2.6.1.42, 2.6.1.5, 2.6.1.57, 2.6.1.58, 2.6.1.9
   2-Oxoglutarate + L-phenylalanine ⇌ L-glutamate + keto-phenylpyruvate  (cytoplasm)
   Genes: 1159072.3.1345_21.peg

Genes: 1159072.3.1012_10.peg, 1159072.3.1338_9.peg, HMPREF1444_RS07525, HMPREF1444_RS03475, HMPREF1444_RS02890, 1159072.3.1345_21.peg, 1159072.3.1304_6.peg, HMPREF1444_RS09280, 1159072.3.452_1.peg